Lactobacillus rhamnosus strain 784_LRHA (Tjmoutinho/Lactobacillus): Thiamine metabolism
Organism: Lacticaseibacillus rhamnosus
7 reactions and 8 genes.
The model file names no subsystems; reactions are grouped by the subsystem or pathway that their identifiers have in BiGG, VMH, KEGG or MetaCyc, so a group may be only a fragment of its pathway.

- ATP + Thiamin ⇌ AMP + TPP + H+ in the cytosol. ATP:thiamine diphosphotransferase (EC 2.7.6.2), encoded by 47715__SBML_DOTpSBML_DOT__peg_._2717.
- ATP + H+ + Thiamine phosphate ⇌ ADP + TPP in the cytosol. ATP:thiamin-phosphate phosphotransferase (EC 2.7.4.16), encoded by 47715__SBML_DOTpSBML_DOT__peg_._2818.
- H2O + Thiamin → H+ + Toxopyrimidine + 4-Methyl-5--2-hydroxyethyl-thiazole in the cytosol. Thiamin hydrolase (EC 3.5.99.2), encoded by 47715__SBML_DOTpSBML_DOT__peg_._2220 or 47715__SBML_DOTpSBML_DOT__peg_._2381.
- ATP + Toxopyrimidine ⇌ ADP + H+ + 4-Amino-5-phosphomethyl-2-methylpyrimidine in the cytosol. ATP:4-amino-5-hydroxymethyl-2-methylpyrimidine 5-phosphotransferase (EC 2.7.1.49), encoded by 47715__SBML_DOTpSBML_DOT__peg_._1611 or 47715__SBML_DOTpSBML_DOT__peg_._2224.
- ATP + H+ + 4-Amino-5-phosphomethyl-2-methylpyrimidine ⇌ ADP + 4-Amino-2-methyl-5-diphosphomethylpyrimidine in the cytosol. ATP:4-amino-2-methyl-5-phosphomethylpyrimidine phosphotransferase (EC 2.7.4.7), encoded by 47715__SBML_DOTpSBML_DOT__peg_._1611 or 47715__SBML_DOTpSBML_DOT__peg_._2224.
- 4-Methyl-5--2-phosphoethyl-thiazole + 4-Amino-2-methyl-5-diphosphomethylpyrimidine ⇌ PPi + Thiamine phosphate in the cytosol. 2-methyl-4-amino-5-hydroxymethylpyrimidine-diphosphate:4-methyl-5-(2-phosphoethyl)-thiazole 2-methyl-4-aminopyridine-5-methenyltransferase (EC 2.5.1.3), encoded by 47715__SBML_DOTpSBML_DOT__peg_._2223.
- ATP + 4-Methyl-5--2-hydroxyethyl-thiazole ⇌ ADP + H+ + 4-Methyl-5--2-phosphoethyl-thiazole in the cytosol. ATP:4-methyl-5-(2-hydroxyethyl)-thiazole 2-phosphotransferase (EC 2.7.1.50), encoded by 47715__SBML_DOTpSBML_DOT__peg_._2222.

Genes: 47715__SBML_DOTpSBML_DOT__peg_._2223, 47715__SBML_DOTpSBML_DOT__peg_._1611, 47715__SBML_DOTpSBML_DOT__peg_._2224, 47715__SBML_DOTpSBML_DOT__peg_._2717, 47715__SBML_DOTpSBML_DOT__peg_._2220, 47715__SBML_DOTpSBML_DOT__peg_._2381, 47715__SBML_DOTpSBML_DOT__peg_._2222, 47715__SBML_DOTpSBML_DOT__peg_._2818